Fatty acid biosynthesis in Bacillus amyloliquefaciens TA208
Subsystem of Path2Models BMID000000140273, a genome-scale metabolic model of Bacillus amyloliquefaciens TA208. It holds 43 reactions and 24 genes.
The model assigns no subsystems; reactions are grouped by the KEGG pathway of their KEGG reaction, so a group may be only a fragment of its pathway. Arrows are two-way because the pipeline did not curate directions.

- H(+) + But-2-enoyl-[acyl-carrier protein] + NADPH <=> Butyryl-[acp] + NADP(+) in the intracellular. Butyryl-[acyl-carrier protein]:malonyl-CoA C-acyltransferase(decarboxylating, oxoacyl- and enoyl-reducing and thioester-hydrolysing) (EC 1.3.1.10), encoded by BAMTA208_03980 or BAMTA208_11740. KEGG R04430.
- CO(2) + 3-Oxohexanoyl-[acp] + holo-[acyl-carrier protein] <=> carboxyacetyl-[acyl-carrier protein] + Butyryl-[acp] in the intracellular. butyryl-[acyl-carrier protein]:malonyl-[acyl-carrier-protein] C-acyltransferase (decarboxylating) (EC 2.3.1.179, 2.3.1.180, 2.3.1.41, 2.3.1.85, 2.3.1.86), encoded by BAMTA208_02595 or BAMTA208_11935. KEGG R04952.
- H(+) + NADH(2-) + But-2-enoyl-[acyl-carrier protein] <=> Butyryl-[acp] + NAD(+) in the intracellular. Butyryl-[acyl-carrier protein]:malonyl-CoA C-acyltransferase(decarboxylating, oxoacyl- and enoyl-reducing) (EC 1.3.1.9, 2.3.1.86), encoded by BAMTA208_11740 or BAMTA208_03980. KEGG R04429.
- H(+) + NADH(2-) + (2E)-Octadecenoyl-[acp] <=> Octadecanoyl-[acyl-carrier protein] + NAD(+) in the intracellular. R07765 (EC 1.3.1.93), encoded by BAMTA208_11740. KEGG R07765.
- H(+) + NADH(2-) + trans-Hexadec-2-enoyl-[acp] <=> NAD(+) + palmitoyl-[acyl-carrier protein] in the intracellular. Hexadecanoyl-[acyl-carrier protein]:malonyl-CoA C-acyltransferase(decarboxylating, oxoacyl- and enoyl-reducing) (EC 1.3.1.9, 2.3.1.86), encoded by BAMTA208_11740 or BAMTA208_03980. KEGG R04969.
- H(+) + trans-Hexadec-2-enoyl-[acp] + NADPH <=> NADP(+) + palmitoyl-[acyl-carrier protein] in the intracellular. Hexadecanoyl-[acyl-carrier protein:malonyl-CoA C-acyltransferase(decarboxylating, oxoacyl- and enoyl-reducing and thioester-hydrolysing) (EC 1.3.1.10, 2.3.1.85), encoded by BAMTA208_03980 or BAMTA208_11740. KEGG R04970.
- CO(2) + 3-Oxostearoyl-[acp] + holo-[acyl-carrier protein] <=> carboxyacetyl-[acyl-carrier protein] + palmitoyl-[acyl-carrier protein] in the intracellular. R07762 (EC 2.3.1.179, 2.3.1.199, 2.3.1.41), encoded by BAMTA208_02595 or BAMTA208_11935. KEGG R07762.
- acetyl-[acyl-carrier protein] + carboxyacetyl-[acyl-carrier protein] <=> acetoacetyl-[acyl-carrier protein] + CO(2) + holo-[acyl-carrier protein] in the intracellular. Acyl-[acyl-carrier-protein]:malonyl-[acyl-carrier-protein] C-acyltransferase (decarboxylating) (EC 2.3.1.179, 2.3.1.180, 2.3.1.41, 2.3.1.85, 2.3.1.86), encoded by BAMTA208_04780 or BAMTA208_11940 or BAMTA208_02595 or BAMTA208_11935. KEGG R04355.
- CoA + acetyl-[acyl-carrier protein] <=> acetyl-CoA(4-) + holo-[acyl-carrier protein] in the intracellular. acetyl-CoA:[acyl-carrier-protein] S-acetyltransferase (EC 2.3.1.179, 2.3.1.180, 2.3.1.38, 2.3.1.41, 2.3.1.85, 2.3.1.86), encoded by BAMTA208_04780 or BAMTA208_11940. KEGG R01624.
- CO(2) + 3-oxopalmitoyl-[acyl-carrier protein] + holo-[acyl-carrier protein] <=> carboxyacetyl-[acyl-carrier protein] + myristoyl-[acyl-carrier protein] in the intracellular. Tetradecanoyl-[acyl-carrier protein]:malonyl-[acyl-carrier-protein] C-acyltransferase (decarboxylating) (EC 2.3.1.179, 2.3.1.180, 2.3.1.41, 2.3.1.85, 2.3.1.86), encoded by BAMTA208_02595 or BAMTA208_11935. KEGG R04968.
- CO(2) + 3-Oxotetradecanoyl-[acp] + holo-[acyl-carrier protein] <=> carboxyacetyl-[acyl-carrier protein] + a dodecanoyl-[acp] in the intracellular. dodecanoyl-[acyl-carrier-protein]:malonyl-[acyl-carrier-protein] C-acyltransferase (decarboxylating) (EC 2.3.1.179, 2.3.1.180, 2.3.1.41, 2.3.1.85, 2.3.1.86), encoded by BAMTA208_02595 or BAMTA208_11935. KEGG R04726.
- H(+) + trans-Dodec-2-enoyl-[acp] + NADPH <=> NADP(+) + a dodecanoyl-[acp] in the intracellular. Dodecanoyl-[acyl-carrier protein]: malonyl-CoA C-acyltransferase(decarboxylating, oxoacyl- and enoyl-reducing and thioester-hydrolysing) (EC 1.3.1.10, 2.3.1.85), encoded by BAMTA208_03980 or BAMTA208_11740. KEGG R04725.
- H(+) + NADH(2-) + trans-Dodec-2-enoyl-[acp] <=> a dodecanoyl-[acp] + NAD(+) in the intracellular. Dodecanoyl-[acyl-carrier protein]:malonyl-CoA C-acyltransferase(decarboxylating, oxoacyl- and enoyl-reducing) (EC 1.3.1.9, 2.3.1.86), encoded by BAMTA208_11740 or BAMTA208_03980. KEGG R04724.
- H(+) + NADH(2-) + trans-Tetradec-2-enoyl-[acp] <=> myristoyl-[acyl-carrier protein] + NAD(+) in the intracellular. Tetradecanoyl-[acyl-carrier protein]:malonyl-CoA C-acyltransferase(decarboxylating, oxoacyl- and enoyl-reducing) (EC 1.3.1.9, 2.3.1.86), encoded by BAMTA208_11740 or BAMTA208_03980. KEGG R04966.
- H(+) + trans-Tetradec-2-enoyl-[acp] + NADPH <=> NADP(+) + myristoyl-[acyl-carrier protein] in the intracellular. Tetradecanoyl-[acyl-carrier protein]:malonyl-CoA C-acyltransferase(decarboxylating, oxoacyl- and enoyl-reducing and thioester-hydrolysing) (EC 1.3.1.10, 2.3.1.85), encoded by BAMTA208_03980 or BAMTA208_11740. KEGG R04967.
- H(+) + trans-Dec-2-enoyl-[acp] + NADPH <=> decanoyl-[acyl-carrier protein] + NADP(+) in the intracellular. Decanoyl-[acyl-carrier protein]:malonyl-CoA C-acyltransferase(decarboxylating, oxoacyl- and enoyl-reducing and thioester-hydrolysing) (EC 1.3.1.10, 2.3.1.85), encoded by BAMTA208_03980 or BAMTA208_11740. KEGG R04962.
- CO(2) + 3-Oxododecanoyl-[acp] + holo-[acyl-carrier protein] <=> decanoyl-[acyl-carrier protein] + carboxyacetyl-[acyl-carrier protein] in the intracellular. Decanoyl-[acyl-carrier protein]:malonyl-[acyl-carrier-protein] C-acyltransferase (decarboxylating) (EC 2.3.1.179, 2.3.1.180, 2.3.1.41, 2.3.1.85, 2.3.1.86), encoded by BAMTA208_02595 or BAMTA208_11935. KEGG R04963.
- H(+) + NADH(2-) + trans-Dec-2-enoyl-[acp] <=> decanoyl-[acyl-carrier protein] + NAD(+) in the intracellular. Decanoyl-[acyl-carrier protein]:malonyl-CoA C-acyltransferase(decarboxylating, oxoacyl- and enoyl-reducing) (EC 1.3.1.9, 2.3.1.86), encoded by BAMTA208_11740 or BAMTA208_03980. KEGG R04961.
- H(+) + NADH(2-) + trans-Oct-2-enoyl-[acp] <=> NAD(+) + octanoyl-[acyl-carrier protein] in the intracellular. Octanoyl-[acyl-carrier protein]:malonyl-CoA C-acyltransferase(decarboxylating, oxoacyl- and enoyl-reducing) (EC 1.3.1.9, 2.3.1.86), encoded by BAMTA208_11740 or BAMTA208_03980. KEGG R04958.
- H(+) + NADH(2-) + trans-Hex-2-enoyl-[acp] <=> Hexanoyl-[acp] + NAD(+) in the intracellular. Hexanoyl-[acyl-carrier protein]:malonyl-CoA C-acyltransferase(decarboxylating, oxoacyl- and enoyl-reducing) (EC 1.3.1.9, 2.3.1.86), encoded by BAMTA208_11740 or BAMTA208_03980. KEGG R04955.
- H(+) + trans-Hex-2-enoyl-[acp] + NADPH <=> Hexanoyl-[acp] + NADP(+) in the intracellular. Hexanoyl-[acyl-carrier protein]:oxoacyl- and enoyl-reducing and thioester-hydrolysing) (EC 1.3.1.10, 2.3.1.85), encoded by BAMTA208_03980 or BAMTA208_11740. KEGG R04956.
- CO(2) + 3-Oxooctanoyl-[acp] + holo-[acyl-carrier protein] <=> carboxyacetyl-[acyl-carrier protein] + Hexanoyl-[acp] in the intracellular. hexanoyl-[acyl-carrier protein]:malonyl-[acyl-carrier-protein] C-acyltransferase (decarboxylating) (EC 2.3.1.179, 2.3.1.180, 2.3.1.41, 2.3.1.85, 2.3.1.86), encoded by BAMTA208_02595 or BAMTA208_11935. KEGG R04957.
- CO(2) + 3-Oxodecanoyl-[acp] + holo-[acyl-carrier protein] <=> carboxyacetyl-[acyl-carrier protein] + octanoyl-[acyl-carrier protein] in the intracellular. Octanoyl-[acyl-carrier protein]:malonyl-[acyl-carrier-protein] C-acyltransferase (decarboxylating) (EC 2.3.1.179, 2.3.1.180, 2.3.1.41, 2.3.1.85, 2.3.1.86), encoded by BAMTA208_02595 or BAMTA208_11935. KEGG R04960.
- CoA + carboxyacetyl-[acyl-carrier protein] <=> malonyl-CoA(5-) + holo-[acyl-carrier protein] in the intracellular. Malonyl-CoA:[acyl-carrier-protein] S-malonyltransferase (EC 2.3.1.0, 2.3.1.39, 2.3.1.85, 2.3.1.86), encoded by BAMTA208_07935 or BAMTA208_09195. KEGG R01626.
- H(+) + malonyl-CoA(5-) + ADP + phosphate <=> acetyl-CoA(4-) + ATP + bicarbonate in the intracellular. Acetyl-CoA:carbon-dioxide ligase (ADP-forming) (EC 6.4.1.2), encoded by BAMTA208_07845 or BAMTA208_07850 or BAMTA208_12520 or BAMTA208_12525 or BAMTA208_14350 or BAMTA208_14355. KEGG R00742.
- H(+) + trans-Oct-2-enoyl-[acp] + NADPH <=> NADP(+) + octanoyl-[acyl-carrier protein] in the intracellular. Octanoyl-[acyl-carrier protein]:malonyl-CoA C-acyltransferase(decarboxylating, oxoacyl- and enoyl-reducing and thioester-hydrolysing) (EC 1.3.1.10, 2.3.1.85), encoded by BAMTA208_03980 or BAMTA208_11740. KEGG R04959.
- H(+) + 3-Oxostearoyl-[acp] + NADPH <=> 3-Hydroxyoctadecanoyl-[acp] + NADP(+) in the intracellular. R07763 (EC 1.1.1.100), encoded by BAMTA208_07695 or BAMTA208_08700 or BAMTA208_09190 or BAMTA208_14410 or BAMTA208_17060 or BAMTA208_19070. KEGG R07763.
- H2O + (2E)-Octadecenoyl-[acp] <=> 3-Hydroxyoctadecanoyl-[acp] in the intracellular. R07764 (EC 4.2.1.134), encoded by BAMTA208_01870 or BAMTA208_18425. KEGG R07764.
- H(+) + 3-oxopalmitoyl-[acyl-carrier protein] + NADPH <=> (3R)-3-Hydroxypalmitoyl-[acyl-carrier protein] + NADP(+) in the intracellular. (3R)-3-Hydroxypalmitoyl-[acyl-carrier-protein]:NADP+ oxidoreductase (EC 1.1.1.100, 2.3.1.85, 2.3.1.86), encoded by BAMTA208_07695 or BAMTA208_08700 or BAMTA208_09190 or BAMTA208_14410 or BAMTA208_17060 or BAMTA208_19070. KEGG R04543.
- H2O + trans-Hexadec-2-enoyl-[acp] <=> (3R)-3-Hydroxypalmitoyl-[acyl-carrier protein] in the intracellular. (3R)-3-Hydroxypalmitoyl-[acyl-carrier-protein] hydro-lyase (EC 2.3.1.85, 2.3.1.86, 4.2.1.59, 4.2.1.61), encoded by BAMTA208_01870 or BAMTA208_18425. KEGG R04544.
- H(+) + 3-Oxotetradecanoyl-[acp] + NADPH <=> (3R)-3-Hydroxytetradecanoyl-[acyl-carrier protein] + NADP(+) in the intracellular. (3R)-3-Hydroxytetradecanoyl-[acyl-carrier-protein]:NADP+ oxidoreductase (EC 1.1.1.100, 2.3.1.85, 2.3.1.86), encoded by BAMTA208_07695 or BAMTA208_08700 or BAMTA208_09190 or BAMTA208_14410 or BAMTA208_17060 or BAMTA208_19070. KEGG R04566.
- H2O + trans-Tetradec-2-enoyl-[acp] <=> (3R)-3-Hydroxytetradecanoyl-[acyl-carrier protein] in the intracellular. (3R)-3-Hydroxypalmitoyl-[acyl-carrier-protein] hydro-lyase (EC 2.3.1.85, 2.3.1.86, 4.2.1.59, 4.2.1.61), encoded by BAMTA208_01870 or BAMTA208_18425. KEGG R04568.
- H(+) + 3-Oxododecanoyl-[acp] + NADPH <=> (R)-3-Hydroxydodecanoyl-[acp] + NADP(+) in the intracellular. (3R)-3-Hydroxydodecanoyl-[acyl-carrier-protein]:NADP+ oxidoreductase (EC 1.1.1.100, 2.3.1.85, 2.3.1.86), encoded by BAMTA208_07695 or BAMTA208_08700 or BAMTA208_09190 or BAMTA208_14410 or BAMTA208_17060 or BAMTA208_19070. KEGG R04964.
- H2O + trans-Dodec-2-enoyl-[acp] <=> (R)-3-Hydroxydodecanoyl-[acp] in the intracellular. (3R)-3-Hydroxybutanoyl-[acyl-carrier-protein] hydro-lyase (EC 2.3.1.85, 2.3.1.86, 4.2.1.58, 4.2.1.59, 4.2.1.60, 4.2.1.61), encoded by BAMTA208_01870 or BAMTA208_18425. KEGG R04965.
- H(+) + 3-Oxodecanoyl-[acp] + NADPH <=> (3R)-3-Hydroxydecanoyl-[acyl-carrier protein] + NADP(+) in the intracellular. (3R)-3-Hydroxydecanoyl-[acyl-carrier-protein]:NADP+ oxidoreductase (EC 1.1.1.100, 2.3.1.85, 2.3.1.86), encoded by BAMTA208_07695 or BAMTA208_08700 or BAMTA208_09190 or BAMTA208_14410 or BAMTA208_17060 or BAMTA208_19070. KEGG R04534.
- H2O + trans-Dec-2-enoyl-[acp] <=> (3R)-3-Hydroxydecanoyl-[acyl-carrier protein] in the intracellular. (3R)-3-Hydroxybutanoyl-[acyl-carrier-protein] hydro-lyase (EC 2.3.1.85, 2.3.1.86, 4.2.1.58, 4.2.1.59, 4.2.1.60, 4.2.1.61), encoded by BAMTA208_01870 or BAMTA208_18425. KEGG R04535.
- H(+) + 3-Oxooctanoyl-[acp] + NADPH <=> (3R)-3-Hydroxyoctanoyl-[acyl-carrier protein] + NADP(+) in the intracellular. (3R)-3-Hydroxyoctanoyl-[acyl-carrier-protein]:NADP+ oxidoreductase (EC 1.1.1.100, 2.3.1.85, 2.3.1.86), encoded by BAMTA208_07695 or BAMTA208_08700 or BAMTA208_09190 or BAMTA208_14410 or BAMTA208_17060 or BAMTA208_19070. KEGG R04536.
- H2O + trans-Oct-2-enoyl-[acp] <=> (3R)-3-Hydroxyoctanoyl-[acyl-carrier protein] in the intracellular. (3R)-3-Hydroxybutanoyl-[acyl-carrier-protein] hydro-lyase (EC 2.3.1.85, 2.3.1.86, 4.2.1.58, 4.2.1.59, 4.2.1.61), encoded by BAMTA208_01870 or BAMTA208_18425. KEGG R04537.
- H(+) + 3-Oxohexanoyl-[acp] + NADPH <=> (R)-3-Hydroxyhexanoyl-[acp] + NADP(+) in the intracellular. (3R)-3-Hydroxyhexanoyl-[acyl-carrier-protein]:NADP+ oxidoreductase (EC 1.1.1.100, 2.3.1.85, 2.3.1.86), encoded by BAMTA208_07695 or BAMTA208_08700 or BAMTA208_09190 or BAMTA208_14410 or BAMTA208_17060 or BAMTA208_19070. KEGG R04953.
- H2O + trans-Hex-2-enoyl-[acp] <=> (R)-3-Hydroxyhexanoyl-[acp] in the intracellular. (3R)-3-Hydroxybutanoyl-[acyl-carrier-protein] hydro-lyase (EC 2.3.1.85, 2.3.1.86, 4.2.1.58, 4.2.1.59), encoded by BAMTA208_01870 or BAMTA208_18425. KEGG R04954.
- H(+) + acetoacetyl-[acyl-carrier protein] + NADPH <=> NADP(+) + (3R)-3-Hydroxybutanoyl-[acyl-carrier protein] in the intracellular. (3R)-3-Hydroxybutanoyl-[acyl-carrier protein]:NADP+ oxidoreductase (EC 1.1.1.100, 2.3.1.85, 2.3.1.86), encoded by BAMTA208_07695 or BAMTA208_08700 or BAMTA208_09190 or BAMTA208_14410 or BAMTA208_17060 or BAMTA208_19070. KEGG R04533.
- H2O + But-2-enoyl-[acyl-carrier protein] <=> (3R)-3-Hydroxybutanoyl-[acyl-carrier protein] in the intracellular. (3R)-3-Hydroxybutanoyl-[acyl-carrier-protein] hydro-lyase (EC 4.2.1.58, 4.2.1.59), encoded by BAMTA208_01870 or BAMTA208_18425. KEGG R04428.
- diphosphate(3-) + AMP + palmitoyl-CoA <=> palmitate + CoA + ATP in the intracellular. Palmitate:CoA ligase (AMP-forming) (EC 6.2.1.12, 6.2.1.3), encoded by BAMTA208_04820 or BAMTA208_14025. KEGG R01280.

Genes: BAMTA208_03980, BAMTA208_11740, BAMTA208_01870, BAMTA208_18425, BAMTA208_02595, BAMTA208_11935, BAMTA208_07695, BAMTA208_08700, BAMTA208_09190, BAMTA208_14410, BAMTA208_17060, BAMTA208_19070, BAMTA208_04780, BAMTA208_11940, BAMTA208_07935, BAMTA208_09195, BAMTA208_04820, BAMTA208_14025, BAMTA208_07845, BAMTA208_07850, BAMTA208_12520, BAMTA208_12525, BAMTA208_14350, BAMTA208_14355